Fatty acid metabolism - Pseudomonas syringae pv. tomato DC3000
KEGG pathway pst01212
Organism: Pseudomonas syringae pv. tomato DC3000 (Prokaryotes > Bacteria > other Gammaproteobacteria > Pseudomonas)
Genes are placed on KEGG's reference pathway by orthology. The organism may not use every step.
Class: Pathway map

## Fatty acid biosynthesis, elongation (module M00083, complete in this genome)
1) Acetyl-[acyl-carrier protein] + Malonyl-[acyl-carrier protein] => Acetoacetyl-[acp]. Acetyl-[acyl-carrier protein] + Malonyl-[acyl-carrier protein] <=> Acetoacetyl-[acp] + CO2 + Acyl-carrier protein (R04355, EC 2.3.1.179, 2.3.1.41). Catalysed by 3-oxoacyl-[acyl-carrier-protein] synthase I: fabB (PSPTO_2210), PSPTO_5107; 3-oxoacyl-[acyl-carrier-protein] synthase II: fabF (PSPTO_3830), PSPTO_5110.
2) Acetoacetyl-[acp] => (3R)-3-Hydroxybutanoyl-[acyl-carrier protein]. (3R)-3-Hydroxybutanoyl-[acyl-carrier protein] + NADP+ <=> Acetoacetyl-[acp] + NADPH + H+ (R04533, EC 1.1.1.100). Catalysed by 3-oxoacyl-[acyl-carrier protein] reductase: PSPTO_0743, PSPTO_2097, fabG (PSPTO_3832), PSPTO_4380, PSPTO_5109.
3) (3R)-3-Hydroxybutanoyl-[acyl-carrier protein] => But-2-enoyl-[acyl-carrier protein]. (3R)-3-Hydroxybutanoyl-[acyl-carrier protein] <=> But-2-enoyl-[acyl-carrier protein] + H2O (R04428, EC 4.2.1.59). Catalysed by 3-hydroxyacyl-[acyl-carrier protein] dehydratase / trans-2-decenoyl-[acyl-carrier protein] isomerase: fabA (PSPTO_2211); 3-hydroxyacyl-[acyl-carrier-protein] dehydratase: fabZ (PSPTO_1545).
4) But-2-enoyl-[acyl-carrier protein] => Butyryl-[acp]. Butyryl-[acp] + NAD+ <=> But-2-enoyl-[acyl-carrier protein] + NADH + H+ (R04429, EC 1.3.1.9). Catalysed by enoyl-[acyl-carrier protein] reductase I: fabI (PSPTO_3721). Alternatively: Butyryl-[acp] + NADP+ <=> But-2-enoyl-[acyl-carrier protein] + NADPH + H+ (R04430, EC 1.3.1.10). Catalysed by enoyl-[acyl-carrier protein] reductase I: fabI.
5) Butyryl-[acp] + Malonyl-[acyl-carrier protein] => 3-Oxohexanoyl-[acp]. Butyryl-[acp] + Malonyl-[acyl-carrier protein] <=> 3-Oxohexanoyl-[acp] + CO2 + Acyl-carrier protein (R04952, EC 2.3.1.179, 2.3.1.41). Catalysed by 3-oxoacyl-[acyl-carrier-protein] synthase I: fabB, PSPTO_5107; 3-oxoacyl-[acyl-carrier-protein] synthase II: fabF, PSPTO_5110.
6) 3-Oxohexanoyl-[acp] => (3R)-3-Hydroxyhexanoyl-[acyl-carrier protein]. (3R)-3-Hydroxyhexanoyl-[acyl-carrier protein] + NADP+ <=> 3-Oxohexanoyl-[acp] + NADPH + H+ (R04953, EC 1.1.1.100). Catalysed by 3-oxoacyl-[acyl-carrier protein] reductase: PSPTO_0743, PSPTO_2097, fabG, PSPTO_4380, PSPTO_5109.
7) (3R)-3-Hydroxyhexanoyl-[acyl-carrier protein] => trans-Hex-2-enoyl-[acp]. (3R)-3-Hydroxyhexanoyl-[acyl-carrier protein] <=> trans-Hex-2-enoyl-[acp] + H2O (R04954, EC 4.2.1.59). Catalysed by 3-hydroxyacyl-[acyl-carrier protein] dehydratase / trans-2-decenoyl-[acyl-carrier protein] isomerase: fabA; 3-hydroxyacyl-[acyl-carrier-protein] dehydratase: fabZ.
8) trans-Hex-2-enoyl-[acp] => Hexanoyl-[acp]. Hexanoyl-[acp] + NAD+ <=> trans-Hex-2-enoyl-[acp] + NADH + H+ (R04955, EC 1.3.1.9). Catalysed by enoyl-[acyl-carrier protein] reductase I: fabI. Alternatively: Hexanoyl-[acp] + NADP+ <=> trans-Hex-2-enoyl-[acp] + NADPH + H+ (R04956, EC 1.3.1.10). Catalysed by enoyl-[acyl-carrier protein] reductase I: fabI.
9) Hexanoyl-[acp] + Malonyl-[acyl-carrier protein] => 3-Oxooctanoyl-[acp]. Hexanoyl-[acp] + Malonyl-[acyl-carrier protein] <=> 3-Oxooctanoyl-[acp] + CO2 + Acyl-carrier protein (R04957, EC 2.3.1.179, 2.3.1.41). Catalysed by 3-oxoacyl-[acyl-carrier-protein] synthase I: fabB, PSPTO_5107; 3-oxoacyl-[acyl-carrier-protein] synthase II: fabF, PSPTO_5110.
10) 3-Oxooctanoyl-[acp] => (3R)-3-Hydroxyoctanoyl-[acyl-carrier protein]. (3R)-3-Hydroxyoctanoyl-[acyl-carrier protein] + NADP+ <=> 3-Oxooctanoyl-[acp] + NADPH + H+ (R04536, EC 1.1.1.100). Catalysed by 3-oxoacyl-[acyl-carrier protein] reductase: PSPTO_0743, PSPTO_2097, fabG, PSPTO_4380, PSPTO_5109.
11) (3R)-3-Hydroxyoctanoyl-[acyl-carrier protein] => trans-Oct-2-enoyl-[acp]. (3R)-3-Hydroxyoctanoyl-[acyl-carrier protein] <=> trans-Oct-2-enoyl-[acp] + H2O (R04537, EC 4.2.1.59). Catalysed by 3-hydroxyacyl-[acyl-carrier protein] dehydratase / trans-2-decenoyl-[acyl-carrier protein] isomerase: fabA; 3-hydroxyacyl-[acyl-carrier-protein] dehydratase: fabZ.
12) trans-Oct-2-enoyl-[acp] => Octanoyl-[acp]. Octanoyl-[acp] + NAD+ <=> trans-Oct-2-enoyl-[acp] + NADH + H+ (R04958, EC 1.3.1.9). Catalysed by enoyl-[acyl-carrier protein] reductase I: fabI. Alternatively: Octanoyl-[acp] + NADP+ <=> trans-Oct-2-enoyl-[acp] + NADPH + H+ (R04959, EC 1.3.1.10). Catalysed by enoyl-[acyl-carrier protein] reductase I: fabI.
13) Octanoyl-[acp] + Malonyl-[acyl-carrier protein] => 3-Oxodecanoyl-[acp]. Octanoyl-[acp] + Malonyl-[acyl-carrier protein] <=> 3-Oxodecanoyl-[acp] + CO2 + Acyl-carrier protein (R04960, EC 2.3.1.179, 2.3.1.41). Catalysed by 3-oxoacyl-[acyl-carrier-protein] synthase I: fabB, PSPTO_5107; 3-oxoacyl-[acyl-carrier-protein] synthase II: fabF, PSPTO_5110.
14) 3-Oxodecanoyl-[acp] => (3R)-3-Hydroxydecanoyl-[acyl-carrier protein]. (3R)-3-Hydroxydecanoyl-[acyl-carrier protein] + NADP+ <=> 3-Oxodecanoyl-[acp] + NADPH (R04534, EC 1.1.1.100). Catalysed by 3-oxoacyl-[acyl-carrier protein] reductase: PSPTO_0743, PSPTO_2097, fabG, PSPTO_4380, PSPTO_5109.
15) (3R)-3-Hydroxydecanoyl-[acyl-carrier protein] => trans-Dec-2-enoyl-[acp]. (3R)-3-Hydroxydecanoyl-[acyl-carrier protein] <=> trans-Dec-2-enoyl-[acp] + H2O (R04535, EC 4.2.1.59). Catalysed by 3-hydroxyacyl-[acyl-carrier protein] dehydratase / trans-2-decenoyl-[acyl-carrier protein] isomerase: fabA; 3-hydroxyacyl-[acyl-carrier-protein] dehydratase: fabZ.
16) trans-Dec-2-enoyl-[acp] => Decanoyl-[acp]. Decanoyl-[acp] + NAD+ <=> trans-Dec-2-enoyl-[acp] + NADH + H+ (R04961, EC 1.3.1.9). Catalysed by enoyl-[acyl-carrier protein] reductase I: fabI. Alternatively: Decanoyl-[acp] + NADP+ <=> trans-Dec-2-enoyl-[acp] + NADPH + H+ (R04962, EC 1.3.1.10). Catalysed by enoyl-[acyl-carrier protein] reductase I: fabI.
17) Decanoyl-[acp] + Malonyl-[acyl-carrier protein] => 3-Oxododecanoyl-[acp]. Decanoyl-[acp] + Malonyl-[acyl-carrier protein] <=> 3-Oxododecanoyl-[acp] + CO2 + Acyl-carrier protein (R04963, EC 2.3.1.179, 2.3.1.41). Catalysed by 3-oxoacyl-[acyl-carrier-protein] synthase I: fabB, PSPTO_5107; 3-oxoacyl-[acyl-carrier-protein] synthase II: fabF, PSPTO_5110.
18) 3-Oxododecanoyl-[acp] => (3R)-3-Hydroxydodecanoyl-[acyl-carrier protein]. (3R)-3-Hydroxydodecanoyl-[acyl-carrier protein] + NADP+ <=> 3-Oxododecanoyl-[acp] + NADPH + H+ (R04964, EC 1.1.1.100). Catalysed by 3-oxoacyl-[acyl-carrier protein] reductase: PSPTO_0743, PSPTO_2097, fabG, PSPTO_4380, PSPTO_5109.
19) (3R)-3-Hydroxydodecanoyl-[acyl-carrier protein] => trans-Dodec-2-enoyl-[acp]. (3R)-3-Hydroxydodecanoyl-[acyl-carrier protein] <=> trans-Dodec-2-enoyl-[acp] + H2O (R04965, EC 4.2.1.59). Catalysed by 3-hydroxyacyl-[acyl-carrier protein] dehydratase / trans-2-decenoyl-[acyl-carrier protein] isomerase: fabA; 3-hydroxyacyl-[acyl-carrier-protein] dehydratase: fabZ.
20) trans-Dodec-2-enoyl-[acp] => Dodecanoyl-[acyl-carrier protein]. Dodecanoyl-[acyl-carrier protein] + NAD+ <=> trans-Dodec-2-enoyl-[acp] + NADH + H+ (R04724, EC 1.3.1.9). Catalysed by enoyl-[acyl-carrier protein] reductase I: fabI. Alternatively: Dodecanoyl-[acyl-carrier protein] + NADP+ <=> trans-Dodec-2-enoyl-[acp] + NADPH + H+ (R04725, EC 1.3.1.10). Catalysed by enoyl-[acyl-carrier protein] reductase I: fabI.
21) Dodecanoyl-[acyl-carrier protein] + Malonyl-[acyl-carrier protein] => 3-Oxotetradecanoyl-[acp]. Dodecanoyl-[acyl-carrier protein] + Malonyl-[acyl-carrier protein] <=> 3-Oxotetradecanoyl-[acp] + CO2 + Acyl-carrier protein (R04726, EC 2.3.1.179, 2.3.1.41). Catalysed by 3-oxoacyl-[acyl-carrier-protein] synthase I: fabB, PSPTO_5107; 3-oxoacyl-[acyl-carrier-protein] synthase II: fabF, PSPTO_5110.
22) 3-Oxotetradecanoyl-[acp] => (3R)-3-Hydroxytetradecanoyl-[acyl-carrier protein]. (3R)-3-Hydroxytetradecanoyl-[acyl-carrier protein] + NADP+ <=> 3-Oxotetradecanoyl-[acp] + NADPH + H+ (R04566, EC 1.1.1.100). Catalysed by 3-oxoacyl-[acyl-carrier protein] reductase: PSPTO_0743, PSPTO_2097, fabG, PSPTO_4380, PSPTO_5109.
23) (3R)-3-Hydroxytetradecanoyl-[acyl-carrier protein] => trans-Tetradec-2-enoyl-[acp]. (3R)-3-Hydroxytetradecanoyl-[acyl-carrier protein] <=> trans-Tetradec-2-enoyl-[acp] + H2O (R04568, EC 4.2.1.59). Catalysed by 3-hydroxyacyl-[acyl-carrier protein] dehydratase / trans-2-decenoyl-[acyl-carrier protein] isomerase: fabA; 3-hydroxyacyl-[acyl-carrier-protein] dehydratase: fabZ.
24) trans-Tetradec-2-enoyl-[acp] => Tetradecanoyl-[acp]. Tetradecanoyl-[acp] + NAD+ <=> trans-Tetradec-2-enoyl-[acp] + NADH + H+ (R04966, EC 1.3.1.9). Catalysed by enoyl-[acyl-carrier protein] reductase I: fabI. Alternatively: Tetradecanoyl-[acp] + NADP+ <=> trans-Tetradec-2-enoyl-[acp] + NADPH + H+ (R04967, EC 1.3.1.10). Catalysed by enoyl-[acyl-carrier protein] reductase I: fabI.
25) Tetradecanoyl-[acp] + Malonyl-[acyl-carrier protein] => 3-Oxohexadecanoyl-[acp]. Tetradecanoyl-[acp] + Malonyl-[acyl-carrier protein] <=> 3-Oxohexadecanoyl-[acp] + CO2 + Acyl-carrier protein (R04968, EC 2.3.1.179, 2.3.1.41). Catalysed by 3-oxoacyl-[acyl-carrier-protein] synthase I: fabB, PSPTO_5107; 3-oxoacyl-[acyl-carrier-protein] synthase II: fabF, PSPTO_5110.
26) 3-Oxohexadecanoyl-[acp] => (3R)-3-Hydroxypalmitoyl-[acyl-carrier protein]. (3R)-3-Hydroxypalmitoyl-[acyl-carrier protein] + NADP+ <=> 3-Oxohexadecanoyl-[acp] + NADPH + H+ (R04543, EC 1.1.1.100). Catalysed by 3-oxoacyl-[acyl-carrier protein] reductase: PSPTO_0743, PSPTO_2097, fabG, PSPTO_4380, PSPTO_5109.
27) (3R)-3-Hydroxypalmitoyl-[acyl-carrier protein] => trans-Hexadec-2-enoyl-[acp]. (3R)-3-Hydroxypalmitoyl-[acyl-carrier protein] <=> trans-Hexadec-2-enoyl-[acp] + H2O (R04544, EC 4.2.1.59). Catalysed by 3-hydroxyacyl-[acyl-carrier protein] dehydratase / trans-2-decenoyl-[acyl-carrier protein] isomerase: fabA; 3-hydroxyacyl-[acyl-carrier-protein] dehydratase: fabZ.
28) trans-Hexadec-2-enoyl-[acp] => Hexadecanoyl-[acp]. Hexadecanoyl-[acp] + NAD+ <=> trans-Hexadec-2-enoyl-[acp] + NADH + H+ (R04969, EC 1.3.1.9). Catalysed by enoyl-[acyl-carrier protein] reductase I: fabI. Alternatively: Hexadecanoyl-[acp] + NADP+ <=> trans-Hexadec-2-enoyl-[acp] + NADPH + H+ (R04970, EC 1.3.1.10). Catalysed by enoyl-[acyl-carrier protein] reductase I: fabI.

## beta-Oxidation (module M00087, complete in this genome)
1) Palmitoyl-CoA => trans-Hexadec-2-enoyl-CoA. Palmitoyl-CoA + FAD <=> trans-Hexadec-2-enoyl-CoA + FADH2 (R01279, EC 1.3.8.7, 1.3.99.-). Catalysed by acyl-CoA dehydrogenase: PSPTO_2745; acyl-CoA dehydrogenase: PSPTO_3857.
2) trans-Hexadec-2-enoyl-CoA <=> (S)-3-Hydroxyhexadecanoyl-CoA. (S)-3-Hydroxyhexadecanoyl-CoA <=> trans-Hexadec-2-enoyl-CoA + H2O (R04738, EC 4.2.1.17). Catalysed by enoyl-CoA hydratase: PSPTO_3163; 3-hydroxyacyl-CoA dehydrogenase / enoyl-CoA hydratase / 3-hydroxybutyryl-CoA epimerase / enoyl-CoA isomerase: fadB (PSPTO_3517).
3) (S)-3-Hydroxyhexadecanoyl-CoA <=> 3-Oxopalmitoyl-CoA. (S)-3-Hydroxyhexadecanoyl-CoA + NAD+ <=> 3-Oxopalmitoyl-CoA + NADH + H+ (R04737, EC 1.1.1.35). Catalysed by 3-hydroxyacyl-CoA dehydrogenase / enoyl-CoA hydratase / 3-hydroxybutyryl-CoA epimerase / enoyl-CoA isomerase: fadB.
4) 3-Oxopalmitoyl-CoA <=> Tetradecanoyl-CoA + Acetyl-CoA. Tetradecanoyl-CoA + Acetyl-CoA <=> CoA + 3-Oxopalmitoyl-CoA (R03991, EC 2.3.1.16). Catalysed by acetyl-CoA acyltransferase: fadA (PSPTO_3516).
5) Tetradecanoyl-CoA => trans-Tetradec-2-enoyl-CoA. Tetradecanoyl-CoA + FAD <=> trans-Tetradec-2-enoyl-CoA + FADH2 (R03990, EC 1.3.8.7, 1.3.99.-). Catalysed by acyl-CoA dehydrogenase: PSPTO_2745; acyl-CoA dehydrogenase: PSPTO_3857.
6) trans-Tetradec-2-enoyl-CoA <=> (S)-3-Hydroxytetradecanoyl-CoA. (S)-3-Hydroxytetradecanoyl-CoA <=> trans-Tetradec-2-enoyl-CoA + H2O (R04740, EC 4.2.1.17). Catalysed by enoyl-CoA hydratase: PSPTO_3163; 3-hydroxyacyl-CoA dehydrogenase / enoyl-CoA hydratase / 3-hydroxybutyryl-CoA epimerase / enoyl-CoA isomerase: fadB.
7) (S)-3-Hydroxytetradecanoyl-CoA <=> 3-Oxotetradecanoyl-CoA. (S)-3-Hydroxytetradecanoyl-CoA + NAD+ <=> 3-Oxotetradecanoyl-CoA + NADH (R04739, EC 1.1.1.35). Catalysed by 3-hydroxyacyl-CoA dehydrogenase / enoyl-CoA hydratase / 3-hydroxybutyryl-CoA epimerase / enoyl-CoA isomerase: fadB.
8) 3-Oxotetradecanoyl-CoA <=> Lauroyl-CoA + Acetyl-CoA. Lauroyl-CoA + Acetyl-CoA <=> CoA + 3-Oxotetradecanoyl-CoA (R03858, EC 2.3.1.16). Catalysed by acetyl-CoA acyltransferase: fadA.
9) Lauroyl-CoA => 2-trans-Dodecenoyl-CoA. Lauroyl-CoA + FAD <=> 2-trans-Dodecenoyl-CoA + FADH2 (R03857, EC 1.3.8.7, 1.3.99.-). Catalysed by acyl-CoA dehydrogenase: PSPTO_2745; acyl-CoA dehydrogenase: PSPTO_3857.
10) 2-trans-Dodecenoyl-CoA <=> (S)-3-Hydroxydodecanoyl-CoA. (S)-3-Hydroxydodecanoyl-CoA <=> 2-trans-Dodecenoyl-CoA + H2O (R04170, EC 4.2.1.17). Catalysed by enoyl-CoA hydratase: PSPTO_3163; 3-hydroxyacyl-CoA dehydrogenase / enoyl-CoA hydratase / 3-hydroxybutyryl-CoA epimerase / enoyl-CoA isomerase: fadB.
11) (S)-3-Hydroxydodecanoyl-CoA <=> 3-Oxododecanoyl-CoA. (S)-3-Hydroxydodecanoyl-CoA + NAD+ <=> 3-Oxododecanoyl-CoA + NADH + H+ (R04741, EC 1.1.1.35). Catalysed by 3-hydroxyacyl-CoA dehydrogenase / enoyl-CoA hydratase / 3-hydroxybutyryl-CoA epimerase / enoyl-CoA isomerase: fadB.
12) 3-Oxododecanoyl-CoA <=> Decanoyl-CoA + Acetyl-CoA. Decanoyl-CoA + Acetyl-CoA <=> CoA + 3-Oxododecanoyl-CoA (R04742, EC 2.3.1.16). Catalysed by acetyl-CoA acyltransferase: fadA.
13) Decanoyl-CoA => trans-Dec-2-enoyl-CoA. Decanoyl-CoA + FAD <=> trans-Dec-2-enoyl-CoA + FADH2 (R04754, EC 1.3.8.7, 1.3.99.-). Catalysed by acyl-CoA dehydrogenase: PSPTO_2745; acyl-CoA dehydrogenase: PSPTO_3857.
14) trans-Dec-2-enoyl-CoA <=> (S)-Hydroxydecanoyl-CoA. (S)-Hydroxydecanoyl-CoA <=> trans-Dec-2-enoyl-CoA + H2O (R04744, EC 4.2.1.17). Catalysed by enoyl-CoA hydratase: PSPTO_3163; 3-hydroxyacyl-CoA dehydrogenase / enoyl-CoA hydratase / 3-hydroxybutyryl-CoA epimerase / enoyl-CoA isomerase: fadB.
15) (S)-Hydroxydecanoyl-CoA <=> 3-Oxodecanoyl-CoA. Reaction R04743. No gene is listed for this step.
16) 3-Oxodecanoyl-CoA <=> Octanoyl-CoA + Acetyl-CoA. Octanoyl-CoA + Acetyl-CoA <=> CoA + 3-Oxodecanoyl-CoA (R03778, EC 2.3.1.16). Catalysed by acetyl-CoA acyltransferase: fadA.
17) Octanoyl-CoA => trans-Oct-2-enoyl-CoA. Octanoyl-CoA + FAD <=> trans-Oct-2-enoyl-CoA + FADH2 (R03777, EC 1.3.8.7, 1.3.99.-). Catalysed by acyl-CoA dehydrogenase: PSPTO_2745; acyl-CoA dehydrogenase: PSPTO_3857.
18) trans-Oct-2-enoyl-CoA <=> (S)-3-Hydroxyoctanoyl-CoA. (S)-3-Hydroxyoctanoyl-CoA <=> trans-Oct-2-enoyl-CoA + H2O (R04746, EC 4.2.1.17). Catalysed by enoyl-CoA hydratase: PSPTO_3163; 3-hydroxyacyl-CoA dehydrogenase / enoyl-CoA hydratase / 3-hydroxybutyryl-CoA epimerase / enoyl-CoA isomerase: fadB.
19) (S)-3-Hydroxyoctanoyl-CoA <=> 3-Oxooctanoyl-CoA. (S)-3-Hydroxyoctanoyl-CoA + NAD+ <=> 3-Oxooctanoyl-CoA + NADH + H+ (R04745, EC 1.1.1.35). Catalysed by 3-hydroxyacyl-CoA dehydrogenase / enoyl-CoA hydratase / 3-hydroxybutyryl-CoA epimerase / enoyl-CoA isomerase: fadB.
20) 3-Oxooctanoyl-CoA <=> Hexanoyl-CoA + Acetyl-CoA. Hexanoyl-CoA + Acetyl-CoA <=> CoA + 3-Oxooctanoyl-CoA (R04747, EC 2.3.1.16). Catalysed by acetyl-CoA acyltransferase: fadA.
21) Hexanoyl-CoA => trans-Hex-2-enoyl-CoA. Hexanoyl-CoA + FAD <=> trans-Hex-2-enoyl-CoA + FADH2 (R04751, EC 1.3.8.7, 1.3.99.-). Catalysed by acyl-CoA dehydrogenase: PSPTO_2745; acyl-CoA dehydrogenase: PSPTO_3857.
22) trans-Hex-2-enoyl-CoA <=> (S)-Hydroxyhexanoyl-CoA. (S)-Hydroxyhexanoyl-CoA <=> trans-Hex-2-enoyl-CoA + H2O (R04749, EC 4.2.1.17). Catalysed by enoyl-CoA hydratase: PSPTO_3163; 3-hydroxyacyl-CoA dehydrogenase / enoyl-CoA hydratase / 3-hydroxybutyryl-CoA epimerase / enoyl-CoA isomerase: fadB.
23) (S)-Hydroxyhexanoyl-CoA <=> 3-Oxohexanoyl-CoA. (S)-Hydroxyhexanoyl-CoA + NAD+ <=> 3-Oxohexanoyl-CoA + NADH + H+ (R04748, EC 1.1.1.35). Catalysed by 3-hydroxyacyl-CoA dehydrogenase / enoyl-CoA hydratase / 3-hydroxybutyryl-CoA epimerase / enoyl-CoA isomerase: fadB.
24) 3-Oxohexanoyl-CoA <=> Butanoyl-CoA + Acetyl-CoA. Acetyl-CoA + Butanoyl-CoA <=> CoA + 3-Oxohexanoyl-CoA (R01177, EC 2.3.1.16, 2.3.1.9). Catalysed by acetyl-CoA C-acetyltransferase: PSPTO_0744, phbA-1 (PSPTO_0957), PSPTO_2940, phbA-2 (PSPTO_3164); acetyl-CoA acyltransferase: fadA.
25) Butanoyl-CoA <=> Crotonoyl-CoA. Butanoyl-CoA + FAD <=> FADH2 + Crotonoyl-CoA (R01175, EC 1.3.8.7, 1.3.99.-). Catalysed by acyl-CoA dehydrogenase: PSPTO_2745; acyl-CoA dehydrogenase: PSPTO_3857.
26) Crotonoyl-CoA <=> (S)-3-Hydroxybutanoyl-CoA. (S)-3-Hydroxybutanoyl-CoA <=> Crotonoyl-CoA + H2O (R03026, EC 4.2.1.17). Catalysed by enoyl-CoA hydratase: PSPTO_3163; 3-hydroxyacyl-CoA dehydrogenase / enoyl-CoA hydratase / 3-hydroxybutyryl-CoA epimerase / enoyl-CoA isomerase: fadB.
27) (S)-3-Hydroxybutanoyl-CoA <=> Acetoacetyl-CoA. (S)-3-Hydroxybutanoyl-CoA + NAD+ <=> Acetoacetyl-CoA + NADH + H+ (R01975, EC 1.1.1.35). Catalysed by 3-hydroxyacyl-CoA dehydrogenase / enoyl-CoA hydratase / 3-hydroxybutyryl-CoA epimerase / enoyl-CoA isomerase: fadB.
28) Acetoacetyl-CoA <=> Acetyl-CoA. 2 Acetyl-CoA <=> CoA + Acetoacetyl-CoA (R00238, EC 2.3.1.16, 2.3.1.9). Catalysed by acetyl-CoA C-acetyltransferase: PSPTO_0744, phbA-1, PSPTO_2940, phbA-2; acetyl-CoA acyltransferase: fadA.

## Fatty acid biosynthesis, initiation (module M00082, complete in this genome)
1) Acetyl-CoA => Malonyl-CoA. ATP + Acetyl-CoA + HCO3- <=> ADP + Orthophosphate + Malonyl-CoA (R00742, EC 6.4.1.2). Catalysed by acetyl-CoA carboxylase, biotin carboxylase subunit: accC-1 (PSPTO_2921), accC-2 (PSPTO_4861); acetyl-CoA carboxylase carboxyl transferase subunit alpha: accA (PSPTO_1550); acetyl-CoA carboxylase carboxyl transferase subunit beta: accD (PSPTO_3815); acetyl-CoA carboxylase biotin carboxyl carrier protein: PSPTO_2918, PSPTO_2922, accB (PSPTO_4860); acetyl-CoA/propionyl-CoA/long-chain acyl-CoA carboxylase, biotin carboxylase, biotin carboxyl carrier protein: PSPTO_5381.
2) Malonyl-CoA => Malonyl-[acyl-carrier protein]. Malonyl-CoA + Acyl-carrier protein <=> CoA + Malonyl-[acyl-carrier protein] (R01626, EC 2.3.1.39). Catalysed by [acyl-carrier-protein] S-malonyltransferase: fabD (PSPTO_3833).
3) From the substrate of step 1: Acetyl-CoA => Acetyl-[acyl-carrier protein]. Reaction R01624. No gene is listed for this step.
4) Acetyl-[acyl-carrier protein] + Malonyl-[acyl-carrier protein] => Acetoacetyl-[acp]. Reaction R04355 (fabB, PSPTO_5107, fabF, PSPTO_5110), as in step 1 of module M00083.
  Alternative to steps 3-4: Acetyl-CoA + Malonyl-[acyl-carrier protein] => Acetoacetyl-[acp]. Acetyl-CoA + Malonyl-[acyl-carrier protein] <=> Acetoacetyl-[acp] + CoA + CO2 (R10707, EC 2.3.1.180). Catalysed by 3-oxoacyl-[acyl-carrier-protein] synthase III: PSPTO_1916, PSPTO_1948.

## Further reactions
  Hexadecanoic acid => Palmitoyl-CoA. ATP + Hexadecanoic acid + CoA <=> AMP + Palmitoyl-CoA + Diphosphate (R01280, EC 6.2.1.3). Catalysed by long-chain-fatty-acid---CoA ligase: fadD-1 (PSPTO_4097), fadD-2 (PSPTO_4098).
  Hexadecanoyl-[acp] => 3-Oxostearoyl-[acp]. Hexadecanoyl-[acp] + Malonyl-[acyl-carrier protein] <=> 3-Oxostearoyl-[acp] + Acyl-carrier protein + CO2 (R07762, EC 2.3.1.179, 2.3.1.41). Catalysed by 3-oxoacyl-[acyl-carrier-protein] synthase I: fabB, PSPTO_5107; 3-oxoacyl-[acyl-carrier-protein] synthase II: fabF, PSPTO_5110.
  3-Oxostearoyl-[acp] => (3R)-3-Hydroxyoctadecanoyl-[acyl-carrier protein]. 3-Oxostearoyl-[acp] + NADPH + H+ <=> (3R)-3-Hydroxyoctadecanoyl-[acyl-carrier protein] + NADP+ (R07763, EC 1.1.1.100). Catalysed by 3-oxoacyl-[acyl-carrier protein] reductase: PSPTO_0743, PSPTO_2097, fabG, PSPTO_4380, PSPTO_5109.
  (3R)-3-Hydroxyoctadecanoyl-[acyl-carrier protein] => (2E)-Octadecenoyl-[acp]. (3R)-3-Hydroxyoctadecanoyl-[acyl-carrier protein] <=> (2E)-Octadecenoyl-[acp] + H2O (R07764, EC 2.3.1.-, 4.2.1.-). Catalysed by 3-hydroxyacyl-[acyl-carrier-protein] dehydratase: fabZ.
  (2E)-Octadecenoyl-[acp] => Octadecanoyl-[acyl-carrier protein]. (2E)-Octadecenoyl-[acp] + NADH + H+ <=> Octadecanoyl-[acyl-carrier protein] + NAD+ (R07765, EC 1.3.1.9). Catalysed by enoyl-[acyl-carrier protein] reductase I: fabI.
  Links Stearoyl-CoA and Oleoyl-CoA. Stearoyl-CoA + 2 Ferrocytochrome b5 + Oxygen + 2 H+ <=> Oleoyl-CoA + 2 Ferricytochrome b5 + 2 H2O (R02222, EC 1.14.19.1). Catalysed by stearoyl-CoA desaturase (Delta-9 desaturase): PSPTO_0305.

## Modules complete in this genome
  beta-Oxidation, acyl-CoA synthesis (M00086)
  Fatty acid biosynthesis, initiation (M00082)
  Fatty acid biosynthesis, elongation (M00083)
  beta-Oxidation (M00087)
